Reactions with no subsystem in Escherichia coli KTE216
Subsystem of AGORA2 Escherichia coli KTE216, a genome-scale metabolic model of Escherichia coli KTE216, version 2.01. It holds 39 reactions and 18 genes.

reaction | equation | compartment | EC | gene rule | PMID
ATPS4pp: ATP synthase (four protons for one ATP), periplasmatic | ADP [cytosol] + 4 H+ [periplasm] + phosphate [cytosol] -> ATP [cytosol] + H2O [cytosol] + 3 H+ [cytosol] | several | - | - | -
CYTBDpp: cytochrome oxidase bd (ubiquinol-8: 2 protons), periplasmatic | 2 H+ [cytosol] + 0.5 O2 [cytosol] + Ubiquinol-8 [cytosol] -> H2O [cytosol] + 2 H+ [periplasm] + Ubiquinone-8 [cytosol] | several | - | - | -
FDH2pp: formate dehydrogenase (quinone-8: 2 protons), periplasmatic | Formate [cytosol] + 3 H+ [cytosol] + Ubiquinone-8 [cytosol] -> CO2 [cytosol] + 2 H+ [periplasm] + Ubiquinol-8 [cytosol] | several | - | - | -
FDMO: FMNH2-dependent monooxygenase | Reduced FMN + Isethionic acid + O2 -> FMN + glycolaldehyde + H2O + H+ + Sulfite | cytosol | 1.14.14.5 | WP_000055987.1 or A177_RS12875 | -
FDMO2: FMNH2-dependent monooxygenase (methanesulfonate) | Reduced FMN + methanesulfonate + O2 -> formaldehyde + FMN + H2O + H+ + Sulfite | cytosol | 1.14.14.34, 1.14.14.5, 1.14.14. | WP_000055987.1 or A177_RS12875 | -
FDMO3: FMNH2-dependent monooxygenase (ethanesulfonate) | ethanesulfonate + Reduced FMN + O2 -> Acetaldehyde + FMN + H2O + H+ + Sulfite | cytosol | - | WP_000055987.1 or A177_RS12875 | -
FDMO4: FMNH2-dependent monooxygenase (butanesulfonate) | butanesulfonate + Reduced FMN + O2 -> Butanal + FMN + H2O + H+ + Sulfite | cytosol | 1.14.14.5 | A177_RS12875 or WP_000055987.1 | -
FDMO5: FMN-dependent monooxygenase (hexanesulfonate) | Reduced FMN + hexanesulfonate + O2 -> FMN + H2O + H+ + hexanal + Sulfite | cytosol | - | A177_RS12875 or WP_000055987.1 | -
FDMO6: FMNH2-dependent monooxygenase (sulfoacetate) | Reduced FMN + O2 + sulfoacetate -> FMN + glyoxylate + H2O + H+ + Sulfite | cytosol | - | WP_000055987.1 or A177_RS12875 | -
FE2DH: Fe2 NAD oxidoreductase | 2 Fe2+ + H+ + NAD+ <-> 2 Fe3+ + NADH | cytosol | - | A177_RS13700 | -
bio1 | 0.0030965 10-Formyltetrahydrofolate + 0.0030965 2-Demethylmenaquinone 8 + 0.0030965 5-Methyltetrahydrofolate + 0.0030965 acyl carrier protein + 0.025011 Peptidoglycan polymer (n subunits) + 0.0030965 Adenosylcobalamin + 0.42793 L-alanine + 0.0030965 S-Adenosyl-L-methionine + 0.2467 L-arginine + 0.20083 L-asparagine + 0.20083 L-aspartate + 40.1102 ATP + 0.0030965 calcium(2+) + 0.0030965 Chloride + 0.010648 cardiolipin (tetraoctadecanoyl, n-C18:0) + 0.010648 cardiolipin (14-methyl-hexadecanoyl, anteiso-C17) + 0.010648 cardiolipin (15-methyl-hexadecanoyl, iso-C17) + 0.0030965 CoA + 0.0030965 Co2+ + 0.025011 core oligosaccharide lipid A + 0.084104 CTP + 0.0030965 Cu2+ + 0.076147 L-cysteine + 0.0157 dATP + 0.016341 dCTP + 0.016341 dGTP + DNA replication + 0.02504 dTDP-L-rhamnose + 0.0157 dTTP + 0.0030965 FAD + 0.0030965 Fe2+ + 0.0030965 Fe3+ + 0.21909 L-glutamine + 0.21909 L-glutamate + 0.50987 Glycine + 0.0030965 Reduced glutathione + 0.13541 GTP + 35.5403 H2O + 0.079264 L-histidine + 0.2418 L-isoleucine + 0.0030965 potassium + 0.02504 KDO(2)-lipid IV(A) with laurate + 0.37539 L-leucine + 0.28544 L-lysine + 0.1278 L-methionine + 0.0030965 magnesium + 0.0030965 Mn2+ + 0.0030965 Menaquinone 8 + 0.0030965 NAD+ + 0.0030965 NADP+ + 0.010648 phosphatidylethanolamine (dioctadecanoyl, n-C18:0) + 0.010648 Phosphatidylethanolamine (14-methyl-hexadecanoyl, anteiso-C17) + 0.010648 Phosphatidylethanolamine (15-methyl-hexadecanoyl, iso-C17) + 0.010648 Phosphatidylglycerol (dioctadecanoyl, n-C18:0) + 0.010648 Phosphatidylglycerol (14-methyl-hexadecanoyl, anteiso-C17) + 0.010648 Phosphatidylglycerol (15-methyl-hexadecanoyl, iso-C17) + 0.15452 L-phenylalanine + 0.0030965 Protoheme + 0.18435 L-proline + Protein biosynthesis + 0.0030965 Putrescine + 0.0030965 Pyridoxal 5-phosphate + 0.0030965 Ubiquinone-8 + 0.0030965 Riboflavin + RNA transcription + 0.17946 L-serine + 0.0030965 Siroheme + 0.0030965 sulfate + 0.0030965 Spermidine + 0.0030965 5,6,7,8-Tetrahydrofolate + 0.0030965 Thiamine diphosphate + 0.21107 L-threonine + 0.047202 L-tryptophan + 0.12068 L-tyrosine + 0.025011 Undecaprenyl diphosphate + 0.090832 UTP + 0.35223 L-valine + 0.0030965 Zinc -> 0.025011 Peptidoglycan polymer (n-1 subunits) + 40 ADP + 0.0030965 apoprotein + Produced biomass + 0.0030965 Cobinamide + 0.0030965 5,6-Dimethylbenzimidazole + 40 H+ + 39.9969 phosphate + 0.4846 Diphosphate | cytosol | - | - | -
FLVRx: flavin reductase (NAD) | H+ + NADH + Riboflavin -> NAD+ + Reduced riboflavin | cytosol | 1.5.1.36, 1.5.1.41 | A177_RS14970 | -
FRDO: frdo | Reduced ferredoxin + NADP+ -> Oxidized ferredoxin + H+ + NADPH | cytosol | 1.18.1.2 | A177_RS21040 or WP_000796342.1 | -
HYD4: hydrogen:ferredoxin oxidoreductase | Reduced ferredoxin -> Oxidized ferredoxin + Hydrogen | cytosol | 1.12.7.2 | - | -
HYD1pp: hydrogenase (ubiquinone-8: 2 protons), periplasmatic | Hydrogen [cytosol] + 2 H+ [cytosol] + Ubiquinone-8 [cytosol] -> 2 H+ [periplasm] + Ubiquinol-8 [cytosol] | several | - | - | -
HYD2pp: Hydrogenase (menaquinone8: 2 protons), periplasmatic | Hydrogen [cytosol] + 2 H+ [cytosol] + Menaquinone 8 [cytosol] -> 2 H+ [periplasm] + Menaquinol 8 [cytosol] | several | - | - | -
CYOmqpp: Cytochrome oxidase, proton pump (Menaquinol), periplasmatic | 4 H+ [cytosol] + Menaquinol 8 [cytosol] + 0.5 O2 [cytosol] -> H2O [cytosol] + 4 H+ [periplasm] + Menaquinone 8 [cytosol] | several | - | - | -
NADH10: NADH dehydrogenase (menaquinone-8 & 0 protons) | H+ + Menaquinone 8 + NADH -> Menaquinol 8 + NAD+ | cytosol | 1.6.5.3 | WP_001295966.1 or A177_RS12125 | -
CYTBD2pp: cytochrome oxidase bd (menaquinol-8: 2 protons), periplasmatic | 2 H+ [cytosol] + Menaquinol 8 [cytosol] + 0.5 O2 [cytosol] -> H2O [cytosol] + 2 H+ [periplasm] + Menaquinone 8 [cytosol] | several | - | - | -
DMSOR1: Dimethyl sulfoxide reductase (Menaquinol 8) | Dimethyl sulfoxide + Menaquinol 8 -> Dimethyl sulfide + H2O + Menaquinone 8 | cytosol | 1.8.5.3 | A177_RS13060 and A177_RS13050 and A177_RS13055 | -
DMSORmqpp: Dimethyl sulfoxide reductase (Menaquinol), periplasmatic | Dimethyl sulfoxide [periplasm] + Menaquinol 8 [cytosol] -> Dimethyl sulfide [periplasm] + H2O [periplasm] + Menaquinone 8 [cytosol] | several | - | - | -
NO2rPmqpp: Ammonia-forming cytochrome c nitrite reductase, periplasmic (Menaquinol), periplasmatic | 2 H+ [periplasm] + 3 Menaquinol 8 [cytosol] + Nitrite [periplasm] -> 2 H2O [periplasm] + 3 Menaquinone 8 [cytosol] + Ammonium [periplasm] | several | - | - | -
NO3R2pp: Nitrate reductase (Menaquinol-8), periplasmatic | 2 H+ [cytosol] + Menaquinol 8 [cytosol] + Nitrate [cytosol] -> H2O [cytosol] + 2 H+ [periplasm] + Menaquinone 8 [cytosol] + Nitrite [cytosol] | several | - | - | -
NTRIR5: Cytochrome c nitrite reductase | 6 Ferricytochrome c + 2 H2O + Ammonium <-> 6 Ferrocytochrome C + 8 H+ + Nitrite | cytosol | 1.7.2.2 | A177_RS20185 or A177_RS27235 | -
NO3rPmqpp: Respiratory nitrate reductase, periplasmic (Menaquinol), periplasmatic | Menaquinol 8 [cytosol] + Nitrate [periplasm] -> H2O [periplasm] + Menaquinone 8 [cytosol] + Nitrite [periplasm] | several | - | - | -
NO2rPuqpp: Ammonia-forming cytochrome c nitrite reductase, periplasmic (Ubiquinol), periplasmatic | 2 H+ [periplasm] + Nitrite [periplasm] + 3 Ubiquinol-8 [cytosol] -> 2 H2O [periplasm] + Ammonium [periplasm] + 3 Ubiquinone-8 [cytosol] | several | - | - | -
TMAOR1: Trimethylamine N-oxide reductase (menaquinol 8) | H+ + Menaquinol 8 + Trimethylamine N-oxide -> H2O + Menaquinone 8 + trimethylamine | cytosol | 1.6.6.9 | A177_RS13055 and A177_RS13050 and A177_RS13060 | -
TMAOR1epp: Trimethylamine N-oxide reductase menaquinol 8 (extracellular) irreversible, periplasmatic | H+ [periplasm] + Menaquinol 8 [cytosol] + Trimethylamine N-oxide [periplasm] -> H2O [periplasm] + Menaquinone 8 [cytosol] + trimethylamine [periplasm] | several | - | - | -
TMAOR2epp: Trimethylamine N-oxide reductase demethylmenaquinol 8 (extracellular), periplasmatic | 2-Demethylmenaquinol 8 [cytosol] + H+ [periplasm] + Trimethylamine N-oxide [periplasm] <-> 2-Demethylmenaquinone 8 [cytosol] + H2O [periplasm] + trimethylamine [periplasm] | several | - | - | -
HYD3: Hydrogenase (Demethylmenaquinone-8: 2 protons) | 2-Demethylmenaquinone 8 + Hydrogen -> 2-Demethylmenaquinol 8 | cytosol | 1.12.99.6 | (A177_RS01365 or A177_RS12725) and (A177_RS01380 or A177_RS12720) | -
DMSOR2: Dimethyl sulfoxide reductase (Demethylmenaquinol 8) | 2-Demethylmenaquinol 8 + Dimethyl sulfoxide -> 2-Demethylmenaquinone 8 + Dimethyl sulfide + H2O | cytosol | 1.8.5.3 | A177_RS13060 and A177_RS13055 and A177_RS13050 | -
NADH9: NADH dehydrogenase (demethylmenaquinone-8 & 0 protons) | 2-Demethylmenaquinone 8 + H+ + NADH -> 2-Demethylmenaquinol 8 + NAD+ | cytosol | 1.6.5.3 | WP_001295966.1 or A177_RS12125 | -
DMSORdmqpp: Dimethyl sulfoxide reductase (2-demethylmenaquinone), periplasmatic | 2-Demethylmenaquinol 8 [cytosol] + Dimethyl sulfoxide [periplasm] -> 2-Demethylmenaquinone 8 [cytosol] + Dimethyl sulfide [periplasm] + H2O [periplasm] | several | - | - | -
TMAOR2: Trimethylamine N-oxide reductase (demethylmenaquinol 8) | 2-Demethylmenaquinol 8 + H+ + Trimethylamine N-oxide -> 2-Demethylmenaquinone 8 + H2O + trimethylamine | cytosol | 1.6.6.9 | A177_RS13060 and A177_RS13055 and A177_RS13050 | -
NADH5: NADH dehydrogenase (ubiquinone-8 ) | H+ + NADH + Ubiquinone-8 -> NAD+ + Ubiquinol-8 | cytosol | 1.6.5.3 | A177_RS12125 or WP_001295966.1 | -
NADH6pp: NADH dehydrogenase (ubiquinone-8 & 3.5 protons), periplasmatic | 4.5 H+ [cytosol] + NADH [cytosol] + Ubiquinone-8 [cytosol] -> 3.5 H+ [periplasm] + NAD+ [cytosol] + Ubiquinol-8 [cytosol] | several | - | - | -
NO3R1pp: Nitrate reductase (Ubiquinol-8), periplasmatic | 2 H+ [cytosol] + Nitrate [cytosol] + Ubiquinol-8 [cytosol] -> H2O [cytosol] + 2 H+ [periplasm] + Nitrite [cytosol] + Ubiquinone-8 [cytosol] | several | - | - | -
NO3rPuqpp: Respiratory nitrate reductase, periplasmic (Ubiquinol), periplasmatic | Nitrate [periplasm] + Ubiquinol-8 [cytosol] -> H2O [periplasm] + Nitrite [periplasm] + Ubiquinone-8 [cytosol] | several | - | - | -
SNG3PQOR: sn-glycerol 3-phosphate:quinone oxidoreductase | Glycerol 3-phosphate + Chinone <-> Dihydroxyacetone phosphate + Hydroquinone | cytosol | - | WP_000448164.1 | -